Gut microbiome atlas model msp_0063: Drug metabolism - other enzymes
Organism: Bacteroides clarus (metagenomic species pangenome msp_0063)
11 reactions.
The model file names no subsystems; reactions are grouped by the subsystem or pathway that their identifiers have in BiGG, VMH, KEGG or MetaCyc, so a group may be only a fragment of its pathway.

1. 5'-deoxy-5-fluorocytidine aminohydrolase (rxn11749), EC 3.5.4.5
   NH3 + Doxifluridine → H2O + H+ + 5'-Deoxy-5-fluorocytidine  (cytosol)

2. 5-fluorouridine:phosphate alpha-D-ribosyltransferase (rxn11757), EC 2.4.2.3
   Ribose 1-phosphate + 5-FU ⇌ Phosphate + H+ + 5-Fluorouridine  (cytosol)

3. ATP:5-fluorouridine 5'-phosphotransferase (rxn11760), EC 2.7.1.48
   ATP + 5-Fluorouridine ⇌ ADP + 5-Fluorouridine monophosphate  (cytosol)

4. 5-fluorouridine monophosphate:diphosphate (rxn11759), EC 2.4.2.10
   PRPP + 5-FU → PPi + 5-Fluorouridine monophosphate  (cytosol)

5. ATP:5-fluorodeoxyuridine 5'-phosphotransferase (rxn11761), EC 2.7.1.21
   ATP + Floxuridine → ADP + 5-Fluorodeoxyuridine monophosphate  (cytosol)

6. 6-thioinosine 5'-monophosphate:diphosphate (rxn11765), EC 2.4.2.8
   PRPP + Mercaptopurine ⇌ PPi + 6-Thioinosine 5'-monophosphate  (cytosol)

7. 6-thioinosine 5'-monophosphate:NAD+ oxidoreductase (rxn11768), EC 1.1.1.205
   H2O + NAD + 6-Thioinosine 5'-monophosphate ⇌ NADH + H+ + 6-Thioxanthine 5'-monophosphate  (cytosol)

8. 6-methylthiopurine 5'-monophosphate ribonucleotide:diphosphate (rxn11766), EC 2.4.2.8
   PRPP + 6-Methylmercaptopurine → PPi + 6-Methylthioinosine-5'-monophosphate  (cytosol)

9. 6-thioguanosine monophosphate:diphosphate (rxn11773), EC 2.4.2.8
   PRPP + Thioguanine ⇌ PPi + 6-Thioguanosine monophosphate  (cytosol)

10. 6-thioxanthine 5'-monophosphate:L-glutamine amido-ligase (rxn11772), EC 6.3.5.2
   PPi + AMP + L-Glutamate + H+ + 6-Thioguanosine monophosphate → H2O + ATP + L-Glutamine + 6-Thioxanthine 5'-monophosphate  (cytosol)

11. SN38 glucuronide glucuronosohydrolase (rxn11788), EC 3.2.1.31
   H2O + SN-38G → Glucuronate + SN-38  (cytosol)